De Novo Triacylglycerol Biosynthesis TG(a-25:0/i-19:0/a-13:0) (PW165161)

Organism: Bos taurus
Category: Metabolic
Propagated by homology from PW040378

Summary:
A triglyceride (TG, triacylglycerol, TAG, or triacylglyceride) is an ester derived from glycerol and three fatty acids. Triglycerides are the main constituents of body fat in humans and other animals, as well as vegetable fat. They are also present in the blood to enable the bidirectional transference of adipose fat and blood glucose from the liver, and are a major component of human skin oils. (Wikipedia) De novo biosynthesis of triglycerides is also known as the phosphatidic acid pathway, and it is mainly associated with the liver and adipose tissue. All membrane-localized enzymes are coloured dark green in the image. First, dihydroxyacetone phosphate (or glycerone phosphate) from glycolysis is used by the cytosolic enzyme glycerol-3-phosphate dehydrogenase [NAD(+)] to synthesize sn-glycerol 3-phosphate. Second, the mitochondrial outer membrane enzyme glycerol-3-phosphate acyltransferase esterifies an acyl-group to the sn-1 position of sn-glycerol 3-phosphate to form 1-acyl-sn-glycerol 3-phosphate (lysophosphatidic acid or LPA). The next three steps are localized to the endoplasmic reticulum membrane. The enzyme 1-acyl-sn-glycerol-3-phosphate acyltransferase converts LPA into phosphatidic acid (1,2-diacyl-sn-glycerol 3-phosphate) by esterifying an acyl-group to the sn-2 position of the glycerol backbone. Next, magnesium-dependent phosphatidate phosphatase catalyzes the conversion of phosphatidic acid into diacylglycerol. Last, the enzyme diacylglycerol O-acyltransferase synthesizes triacylglycerol from diacylglycerol and a fatty acyl-CoA.

Reactions among these elements:
1. Dihydroxyacetone phosphate + NADH => Glycerol 3-phosphate + NAD; enzyme: Glycerol-3-phosphate dehydrogenase [NAD(+)], cytoplasmic (GPD1)
2. Anteisopentacosanoyl-CoA + Glycerol 3-phosphate => Coenzyme A + LysoPA(a-25:0/0:0); enzyme: Glycerol-3-phosphate acyltransferase (GNPAT)
3. LysoPA(a-25:0/0:0) + Isononadecanoyl-CoA => Coenzyme A + PA(a-25:0/i-19:0); enzyme: 1-Acyl-sn-glycerol-3-phosphate acyltransferase (AGPAT1)
4. PA(a-25:0/i-19:0) + Water => DG(a-25:0/i-19:0/0:0) + Phosphate; enzyme: Phosphatidate phosphatase
5. DG(a-25:0/i-19:0/0:0) + Anteisotridecanoyl-CoA => TG(a-25:0/i-19:0/a-13:0) + Coenzyme A; enzyme: Diacylglycerol O-acyltransferase

Proteins:
Glycerol-3-phosphate dehydrogenase [NAD(+)], cytoplasmic (GPD1, Q5EA88)

Metabolites:
Anteisopentacosanoyl-CoA; Anteisotridecanoyl-CoA; Coenzyme A; DG(a-25:0/i-19:0/0:0); Dihydroxyacetone phosphate; Glycerol 3-phosphate; Hydrogen Ion; Isononadecanoyl-CoA; LysoPA(a-25:0/0:0); NAD; NADH; PA(a-25:0/i-19:0); Phosphate; TG(a-25:0/i-19:0/a-13:0); Water